One subsystem of Alcanivorax-pacificus (paromita98/RECONSTRUCTION-OF-GENOME-SCALE-METABOLIC-MODEL), a genome-scale metabolic model of Isoalcanivorax pacificus: 5 reactions and 1 gene.

1. S-Adenosyl-L-methionine:unsaturated-phospholipid methyltransferase (cyclizing), EC 2.1.1.79
   S-Adenosyl-L-methionine + Phospholipid olefinic fatty acid → H+ + S-Adenosyl-homocysteine + Phospholipid cyclopropane fatty acid  (cytosol)
   Genes: NZ_CP004387_1_3517807_3518859
   KEGG R03411; MetaNetX MNXR108154

2. cyclopropane fatty acid synthase (Phosphatidylethanolamine, n-C16:0), EC 2.1.1.79
   2 S-Adenosyl-L-methionine + phosphatidylethanolamine dihexadec-9enoyl → 3 H+ + 2 S-Adenosyl-homocysteine + cyclopropane phosphatidylethanolamine dihexadec-9,10-cyclo-anoyl  (cytosol)
   Genes: NZ_CP004387_1_3517807_3518859

3. cyclopropane fatty acid synthase (Phosphatidylglycerol, n-C16:0), EC 2.1.1.79
   2 S-Adenosyl-L-methionine + Phosphatidylglycerol dihexadec-9-enoyl → 2 H+ + 2 S-Adenosyl-homocysteine + cyclopropane phosphatidylglycerol dihexadec-9,10-cyclo-anoyl  (cytosol)
   Genes: NZ_CP004387_1_3517807_3518859

4. cyclopropane fatty acid synthase (Phosphatidylethanolamine, n-C18:0), EC 2.1.1.79
   2 S-Adenosyl-L-methionine + phosphatidylethanolamine dioctadec-11-enoyl → 3 H+ + 2 S-Adenosyl-homocysteine + cyclopropane phosphatidylethanolamine dioctadec-11,12-cyclo-anoyl  (cytosol)
   Genes: NZ_CP004387_1_3517807_3518859

5. cyclopropane fatty acid synthase (Phosphatidylglycerol, n-C18:0), EC 2.1.1.79
   2 S-Adenosyl-L-methionine + Phosphatidylglycerol dioctadec-11-enoyl → 2 H+ + 2 S-Adenosyl-homocysteine + cyclopropane phosphatidylglycerol dioctadec-11,12-cyclo-anoyl  (cytosol)
   Genes: NZ_CP004387_1_3517807_3518859

Subsystem: cyclopropane fatty acid (CFA) biosynthesis